A KEGG organism pathway
Organism: Sphingobium sp. EP60837 (Prokaryotes > Bacteria > Alphaproteobacteria > Sphingobium)
Projected from a reference pathway through KEGG orthologs, so not all of it need apply to this organism.

Genes:
- EP837_02143: Aspartate racemase [K01779; EC 5.1.1.13]

This pathway is Nonribosomal peptide structures - Sphingobium sp. EP60837.
KEGG pathway sphb01054
Class: Metabolism > Metabolism of terpenoids and polyketides
